SRR9222236.asm1 (Gibbons-Lab/2021_microbiome_course_data): Transport (part 2 of 2)
Organism: an organism or community that the file does not name
182 reactions and 161 genes.
The model file names no subsystems; reactions are grouped by the subsystem or pathway that their identifiers have in BiGG, VMH, KEGG or MetaCyc, so a group may be only a fragment of its pathway.

- ATP [cytosol] + H2O [cytosol] + L-Leucine [extracellular space] => ADP [cytosol] + H+ [cytosol] + L-Leucine [cytosol] + Phosphate [cytosol]. L-leucine transport via ABC system, encoded by k79_10_3 or k79_122_10 or k79_77_9 or k79_96_6 or (k79_64_26 and k79_72_18). Rhea 29807, 29808; MetaNetX MNXR101054.
- L-Leucine [periplasm] + Sodium [periplasm] <=> L-Leucine [cytosol] + Sodium [cytosol]. L-leucine transport in via sodium symport, encoded by k79_17_42. Rhea 29263, 29264; MetaNetX MNXR101056.
- H+ [extracellular space] + L-Leucine [extracellular space] => H+ [cytosol] + L-Leucine [cytosol]. L leucine reversible transport via proton symport, encoded by k79_17_42. MetaNetX MNXR101055.
- ATP [cytosol] + H2O [cytosol] + Laminaribiose [extracellular space] => ADP [cytosol] + H+ [cytosol] + Laminaribiose [cytosol] + Phosphate [cytosol]. Laminoribiose transport via ABC-transporter, encoded by k79_3_2 and k79_3_3. MetaNetX MNXR101099.
- ATP [cytosol] + H2O [cytosol] + Maltoheptaose [extracellular space] => ADP [cytosol] + H+ [cytosol] + Maltoheptaose [cytosol] + Phosphate [cytosol]. MALTHPabc, encoded by k79_107_27 and k79_96_3. MetaNetX MNXR101352.
- ATP [cytosol] + H2O [cytosol] + Maltohexaose [extracellular space] => ADP [cytosol] + H+ [cytosol] + Maltohexaose [cytosol] + Phosphate [cytosol]. Maltohexaose transport via ABC system, encoded by k79_3_2 and k79_3_3 and k79_96_3. MetaNetX MNXR101353.
- ATP [cytosol] + H2O [cytosol] + Maltotriose [extracellular space] => ADP [cytosol] + H+ [cytosol] + Maltotriose [cytosol] + Phosphate [cytosol]. Maltotriose transport via ABC system (EC 3.6.3), encoded by k79_3_3 or (k79_3_2 and k79_3_3) or (k79_3_2 and k79_3_3 and k79_96_3). MetaNetX MNXR101358.
- ATP [cytosol] + H2O [cytosol] + Maltose [extracellular space] => ADP [cytosol] + H+ [cytosol] + Maltose [cytosol] + Phosphate [cytosol]. Maltose transport via ABC system (EC 3.6.3.19), encoded by k79_3_3 or k79_96_3 or (k79_107_26 and k79_107_27) or (k79_107_26 and k79_126_45) or (k79_107_27 and k79_96_3) or (k79_3_2 and k79_3_3) or (k79_107_25 and k79_107_26 and k79_107_27 and k79_96_3). Rhea 22132, 22133; MetaNetX MNXR101362.
- Maltose [extracellular space] + Phosphoenolpyruvate [cytosol] => Maltose 6'-phosphate [cytosol] + Pyruvate [cytosol]. Maltose transport via PEP:Pyr PTS, encoded by (k79_39_20 and k79_39_21) or (k79_39_22 and k79_39_23) or (k79_16_36 and k79_39_20 and k79_39_22 and k79_39_23). MetaNetX MNXR101363.
- 2 H+ [extracellular space] + L-Lactate [cytosol] + L-Malate [extracellular space] + Sodium [cytosol] => 2 H+ [cytosol] + L-Lactate [extracellular space] + L-Malate [cytosol] + Sodium [extracellular space]. Malate HNa lactate antiporter, encoded by k79_13_29. MetaNetX MNXR101369.
- H+ [extracellular space] + L-Malate [extracellular space] => H+ [cytosol] + L-Malate [cytosol]. L malate reversible transport via proton symport, encoded by k79_99_57. MetaNetX MNXR101372.
- ATP [cytosol] + H2O [cytosol] + Mannobiose (beta-1,4) [extracellular space] => ADP [cytosol] + H+ [cytosol] + Mannobiose (beta-1,4) [cytosol] + Phosphate [cytosol]. Mannobiose transport via ABC transporter, encoded by k79_23_45. MetaNetX MNXR101393.
- ATP [cytosol] + H2O [cytosol] + Mannotriose (beta-1,4) [extracellular space] => ADP [cytosol] + H+ [cytosol] + Mannotriose (beta-1,4) [cytosol] + Phosphate [cytosol]. Mannotriose transport via ABC transporter, encoded by k79_23_45. MetaNetX MNXR101398.
- D-Mannose [extracellular space] + Phosphoenolpyruvate [cytosol] => D-Mannose 6-phosphate [cytosol] + Pyruvate [cytosol]. D-mannose transport via PEP:Pyr PTS, encoded by k79_127_30 or k79_83_79 or (k79_39_22 and k79_39_23) or (k79_83_78 and k79_83_80) or (k79_83_79 and k79_83_80) or (k79_23_30 and k79_39_22 and k79_39_23) or (k79_39_22 and k79_39_23 and k79_83_79) or (k79_39_22 and k79_39_23 and k79_83_80) or (k79_83_78 and k79_83_79 and k79_83_80) or (k79_23_30 and k79_39_20 and k79_39_22 and k79_39_23). MetaNetX MNXR101401.
- ATP [cytosol] + H2O [cytosol] + Melibiose [extracellular space] => ADP [cytosol] + H+ [cytosol] + Melibiose [cytosol] + Phosphate [cytosol]. Melibiose transport via ABC system (import), encoded by k79_3_2 and k79_3_3. MetaNetX MNXR138586.
- ATP [cytosol] + H2O [cytosol] + L-Methionine Sulfoxide [extracellular space] => ADP [cytosol] + H+ [cytosol] + L-Methionine Sulfoxide [cytosol] + Phosphate [cytosol]. L-Methionine S-oxide transport via ABC system, encoded by (k79_100_44 and k79_100_45) or (k79_100_44 and k79_72_31).
- ATP [cytosol] + H2O [cytosol] + L-methionine-R-sulfoxide [extracellular space] => ADP [cytosol] + H+ [cytosol] + L-methionine-R-sulfoxide [cytosol] + Phosphate [cytosol]. L-Methionine R-oxide transport via ABC system, encoded by (k79_100_44 and k79_100_45) or (k79_100_44 and k79_72_31).
- ATP [cytosol] + H2O [cytosol] + L methionine R oxide [extracellular space] => ADP [cytosol] + H+ [cytosol] + L methionine R oxide [cytosol] + Phosphate [cytosol]. L methionine R oxide transport via ABC system, encoded by (k79_100_43 and k79_100_44 and k79_100_45) or (k79_122_10 and k79_122_11 and k79_77_9). MetaNetX MNXR101487.
- ATP [cytosol] + H2O [cytosol] + L Methionine S oxide [extracellular space] => ADP [cytosol] + H+ [cytosol] + L Methionine S oxide [cytosol] + Phosphate [cytosol]. L methionine S oxide transport via ABC system, encoded by (k79_100_43 and k79_100_44 and k79_100_45) or (k79_122_10 and k79_122_11 and k79_77_9). MetaNetX MNXR101482.
- ATP [cytosol] + H2O [cytosol] + L-Methionine [extracellular space] => ADP [cytosol] + H+ [cytosol] + L-Methionine [cytosol] + Phosphate [cytosol]. L-methionine transport via ABC system, encoded by k79_10_3 or k79_122_10 or k79_72_30 or k79_77_9 or k79_96_6 or (k79_100_44 and k79_72_29) or (k79_100_45 and k79_72_30) or (k79_72_30 and k79_72_31) or (k79_100_43 and k79_100_44 and k79_100_45) or (k79_100_44 and k79_100_45 and k79_72_29) or (k79_100_44 and k79_72_29 and k79_72_31) or (k79_100_45 and k79_72_29 and k79_72_30) or (k79_122_10 and k79_122_11 and k79_77_9) or (k79_72_29 and k79_72_30 and k79_72_31). Rhea 29779, 29780; MetaNetX MNXR101489.
- D-Mannitol 1-phosphate [extracellular space] <=> D-Mannitol 1-phosphate [cytosol]. D-Mannitol 1-phosphate transport (transport mechanism unknown - evidence from biolog data), no gene assigned.
- D-Mannitol [extracellular space] + Phosphoenolpyruvate [cytosol] => D-Mannitol 1-phosphate [cytosol] + Pyruvate [cytosol]. Mannitol transport via PEP:Pyr PTS, encoded by k79_39_22 and k79_39_23. MetaNetX MNXR101677.
- ATP [cytosol] + H2O [cytosol] + Manganese [extracellular space] => ADP [cytosol] + H+ [cytosol] + Manganese [cytosol] + Phosphate [cytosol]. Manganese transport via ABC system (EC 3.6.3.35), encoded by k79_126_14 or k79_68_65 or (k79_23_43 and k79_23_47) or (k79_23_47 and k79_23_48) or (k79_23_47 and k79_7_9). Rhea 17365, 17366; MetaNetX MNXR101680.
- ATP [cytosol] + H2O [cytosol] + Molybdate [extracellular space] => ADP [cytosol] + H+ [cytosol] + Molybdate [cytosol] + Phosphate [cytosol]. Molybdate transport via ABC system (EC 3.6.3.29), encoded by k79_119_116 or k79_13_40 or k79_16_63 or k79_16_64 or k79_24_48 or (k79_119_116 and k79_16_64) or (k79_16_63 and k79_16_64) or (k79_16_63 and k79_24_48) or (k79_16_64 and k79_24_48) or (k79_119_116 and k79_16_63 and k79_16_64) or (k79_16_63 and k79_16_64 and k79_24_48). Rhea 22020, 22021; MetaNetX MNXR101689.
- ATP [cytosol] + H2O [cytosol] + Methanesulfonate [extracellular space] => ADP [cytosol] + H+ [cytosol] + Methanesulfonate [cytosol] + Phosphate [cytosol]. Methanesulfonate transport via ABC system, encoded by k79_42_58. MetaNetX MNXR101741.
- 4 H+ [cytosol] + Sodium [cytosol] + Nicotinamide adenine dinucleotide - reduced [cytosol] + Ubiquinone-8 [cytosol] => 3 H+ [periplasm] + Sodium [periplasm] + Nicotinamide adenine dinucleotide [cytosol] + Ubiquinol-8 [cytosol]. NADH: quinone oxidoreductas, NQR-type, encoded by k79_99_84 and k79_99_86. MetaNetX MNXR101878.
- Potassium [periplasm] + Sodium [periplasm] => Potassium [cytosol] + Sodium [cytosol]. Potassium/sodium symport system (periplasm), encoded by k79_23_56.
- Potassium [extracellular space] <=> Potassium [cytosol]. Potassium transport via uniport (facilitated diffusion), encoded by k79_24_57 or k79_83_53 or k79_89_3. Rhea 29463, 29464; MetaNetX MNXR100950.
- Potassium [cytosol] + Ammonium [extracellular space] => Potassium [extracellular space] + Ammonium [cytosol]. Ammonium transport out via K+ antiport, encoded by k79_132_24. MetaNetX MNXR101952.
- 2 H+ [extracellular space] + Sodium [cytosol] => 2 H+ [cytosol] + Sodium [extracellular space]. Sodium proton antiporter (H:NA is 2), encoded by k79_133_39 or (k79_133_39 and k79_13_29). Rhea 29251, 29252; MetaNetX MNXR101915.
- H+ [periplasm] + Ammonium [periplasm] => H+ [cytosol] + Ammonium [cytosol]. Ammonia ireversible transport (periplasm), encoded by k79_132_24. MetaNetX MNXR101953.
- ATP [cytosol] + H2O [cytosol] + Nickel [extracellular space] => ADP [cytosol] + H+ [cytosol] + Nickel [cytosol] + Phosphate [cytosol]. Nickel transport via ABC system (EC 3.6.3.24), encoded by k79_18_20 or k79_72_29 or (k79_129_59 and k79_18_18) or (k79_18_22 and k79_7_23). Rhea 15557, 15558; MetaNetX MNXR101959.
- Oxalate [extracellular space] <=> Oxalate [cytosol]. OXAt_1, no gene assigned.
- ATP [cytosol] + H2O [cytosol] + Phosphate [extracellular space] => ADP [cytosol] + H+ [cytosol] + 2 Phosphate [cytosol]. Phosphate transport via ABC system (EC 3.6.3.27), encoded by k79_59_10 or k79_59_7 or k79_59_8 or k79_59_9 or (k79_59_10 and k79_59_9) or (k79_59_10 and k79_59_8 and k79_59_9) or (k79_59_10 and k79_59_7 and k79_59_8 and k79_59_9). Rhea 24440, 24441; MetaNetX MNXR102870.
- 3 Sodium [extracellular space] + Phosphate [extracellular space] => 3 Sodium [cytosol] + Phosphate [cytosol]. Phosphate transport in/out via three Na+ symporter, encoded by k79_74_33. MetaNetX MNXR102874.
- Propanoyl phosphate [extracellular space] <=> Propanoyl phosphate [cytosol]. Propanoyl phosphate transport (transport mechanism unknown - evidence from biolog data), no gene assigned.
- ATP [cytosol] + H2O [cytosol] + Diphosphate [extracellular space] => ADP [cytosol] + H+ [cytosol] + Phosphate [cytosol] + Diphosphate [cytosol]. Diphosphate transport in via ABC system, encoded by k79_59_10 and k79_59_7 and k79_59_8 and k79_59_9. MetaNetX MNXR103111.
- ATP [cytosol] + H2O [cytosol] + Proline-histidine-glutamine tripeptide [extracellular space] => ADP [cytosol] + H+ [cytosol] + Phosphate [cytosol] + Proline-histidine-glutamine tripeptide [cytosol]. Tripeptide Opp3 transport, encoded by k79_129_60 and k79_129_62 and k79_129_63 and k79_7_21 and k79_7_23.
- ATP [cytosol] + H2O [cytosol] + L-Proline [extracellular space] => ADP [cytosol] + H+ [cytosol] + Phosphate [cytosol] + L-Proline [cytosol]. L-proline transport via ABC system, encoded by k79_100_43 or k79_10_3 or k79_122_10 or k79_126_41 or k79_49_51 or k79_77_9 or k79_96_6 or (k79_23_47 and k79_72_30). Rhea 29815, 29816; MetaNetX MNXR103210.
- ATP [cytosol] + H2O [cytosol] + Putrescine [extracellular space] => ADP [cytosol] + H+ [cytosol] + Phosphate [cytosol] + Putrescine [cytosol]. Putrescine transport via ABC system (EC 3.6.3.31), encoded by k79_61_93 or k79_8_30 or (k79_8_29 and k79_8_30) or (k79_8_27 and k79_8_28 and k79_8_29 and k79_8_30). Rhea 29995, 29996; MetaNetX MNXR103338.
- H+ [extracellular space] + Riboflavin C17H20N4O6 [extracellular space] => H+ [cytosol] + Riboflavin C17H20N4O6 [cytosol]. Riboflavin transport in via proton symport, encoded by k79_7_4 and k79_7_5 and k79_7_6. MetaNetX MNXR104030.
- L-Rhamnose [extracellular space] <=> L-Rhamnose [cytosol]. L-Rhamnose transport (transport mechanism unknown - evidence from biolog data), no gene assigned.
- ATP [cytosol] + H2O [cytosol] + L-Rhamnose [extracellular space] => ADP [cytosol] + H+ [cytosol] + Phosphate [cytosol] + L-Rhamnose [cytosol]. L-rhamnose transport (ATP-dependent), encoded by k79_18_18 and k79_18_19 and k79_7_23. MetaNetX MNXR104040.
- Phosphoenolpyruvate [cytosol] + Salicin [extracellular space] => Pyruvate [cytosol] + Salicin 6-phosphate [cytosol]. Salicin transport via PEP:Pyr PTS, encoded by (k79_39_21 and k79_39_23) or (k79_39_22 and k79_39_23) or (k79_39_22 and k79_39_23 and k79_68_104). MetaNetX MNXR104266.
- ATP [cytosol] + H2O [cytosol] + Serine-glutamine-glycine tripeptide [extracellular space] => ADP [cytosol] + H+ [cytosol] + Phosphate [cytosol] + Serine-glutamine-glycine tripeptide [cytosol]. Tripeptide transport, encoded by k79_129_60 and k79_129_62 and k79_129_63 and k79_7_21 and k79_7_23.
- ATP [cytosol] + H2O [cytosol] + L-Serine [periplasm] => ADP [cytosol] + H+ [cytosol] + Phosphate [cytosol] + L-Serine [cytosol]. L-serine transport via ABC system (periplasm), encoded by k79_100_56. MetaNetX MNXR104351.
- ATP [cytosol] + H2O [cytosol] + Iron bound extracellular staphyloferrin B [extracellular space] => ADP [cytosol] + Fe2+ [cytosol] + H+ [cytosol] + Phosphate [cytosol] + Staphyloferrin B [cytosol]. Siderophore Mediated Iron Acquisition: Staphyloferrin A transport via ABC, encoded by k79_68_88 and k79_68_90 and k79_68_91.
- Staphyloferrin B [cytosol] => Staphyloferrin B [extracellular space]. STFRNBt, no gene assigned.
- ATP [cytosol] + H2O [cytosol] + Iron bound extracellular staphyloferrin A [extracellular space] => ADP [cytosol] + Fe2+ [cytosol] + H+ [cytosol] + Phosphate [cytosol] + Staphyloferrin A [cytosol]. Siderophore Mediated Iron Acquisition: Staphyloferrin B transport via ABC, encoded by k79_68_89 and k79_68_90 and k79_68_91.
- ATP [cytosol] + H2O [cytosol] + Staphyloferrin A [cytosol] => ADP [cytosol] + H+ [cytosol] + Phosphate [cytosol] + Staphyloferrin A [extracellular space]. Siderophore Mediated Iron Acquisition: Staphyloferrin A export, encoded by k79_68_88 and k79_68_90 and k79_68_91.
- H+ [extracellular space] + Sulfate [extracellular space] => H+ [cytosol] + Sulfate [cytosol]. Sulfate transport in via proton symport, encoded by k79_100_54. Rhea 28574, 28575; MetaNetX MNXR104466.
- ATP [cytosol] + H2O [cytosol] + Spermidine [extracellular space] => ADP [cytosol] + H+ [cytosol] + Phosphate [cytosol] + Spermidine [cytosol]. Spermidine transport via ABC system (EC 3.6.3.31), encoded by k79_8_28 or k79_8_30 or (k79_8_29 and k79_8_30) or (k79_8_27 and k79_8_28 and k79_8_29 and k79_8_30). Rhea 29999, 30000; MetaNetX MNXR104494.
- ATP [cytosol] + H2O [cytosol] + Sucrose [periplasm] => ADP [cytosol] + H+ [cytosol] + Phosphate [cytosol] + Sucrose [cytosol]. Sucrose ABC transporter (periplasm), encoded by k79_127_12 and k79_71_20 and k79_96_3. MetaNetX MNXR104639.
- Phosphoenolpyruvate [cytosol] + Sucrose [extracellular space] => Pyruvate [cytosol] + Sucrose 6-phosphate [cytosol]. Sucrose transport via PEP:Pyr PTS, encoded by k79_107_16 or (k79_39_22 and k79_39_23) or (k79_107_16 and k79_39_22 and k79_39_23) or (k79_39_21 and k79_39_22 and k79_39_23) or (k79_39_22 and k79_39_23 and k79_72_46). MetaNetX MNXR104643.
- ATP [cytosol] + H2O [cytosol] + Sulfate [extracellular space] => ADP [cytosol] + H+ [cytosol] + Phosphate [cytosol] + Sulfate [cytosol]. Sulfate transport via ABC system (EC 3.6.3.25), encoded by k79_126_41 or k79_16_63 or k79_16_64 or k79_17_76 or k79_24_48 or k79_42_58 or (k79_105_24 and k79_71_21) or (k79_16_63 and k79_16_64) or (k79_16_63 and k79_24_48) or (k79_16_64 and k79_24_48) or (k79_16_63 and k79_16_64 and k79_24_48). Rhea 10192, 10193; MetaNetX MNXR104655.
- Sulfur [extracellular space] <=> Sulfur [cytosol]. Sulfur diffusion, spontaneous (no gene). MetaNetX MNXR138845.
- ATP [cytosol] + H2O [cytosol] + Taurine [extracellular space] => ADP [cytosol] + H+ [cytosol] + Phosphate [cytosol] + Taurine [cytosol]. Taurine transport via ABC system (EC 3.6.3.36), encoded by k79_126_41 or k79_42_58 or k79_64_19 or k79_64_20 or (k79_126_41 and k79_64_20). Rhea 14613, 14614; MetaNetX MNXR104732.
- H+ [extracellular space] + Thymidine [extracellular space] => H+ [cytosol] + Thymidine [cytosol]. Thymidine transport in via proton symport, encoded by k79_17_71. Rhea 29955, 29956; MetaNetX MNXR104818.
- ATP [cytosol] + H2O [cytosol] + Thiamin [extracellular space] => ADP [cytosol] + H+ [cytosol] + Phosphate [cytosol] + Thiamin [cytosol]. Thiamine transport via ABC system, encoded by k79_8_21 or (k79_8_20 and k79_8_21). MetaNetX MNXR138862.
- ATP [cytosol] + H2O [cytosol] + Trehalose [extracellular space] => ADP [cytosol] + H+ [cytosol] + Phosphate [cytosol] + Trehalose [cytosol]. Trehalose  transport via ABC system, encoded by k79_3_3 or (k79_107_27 and k79_96_3). MetaNetX MNXR104930.
- Phosphoenolpyruvate [cytosol] + Trehalose [extracellular space] => Pyruvate [cytosol] + Alpha,alpha'-Trehalose 6-phosphate [cytosol]. Trehalose transport via PEP:Pyr PTS (EC 2.7.1.69), encoded by (k79_17_34 and k79_39_20) or (k79_107_16 and k79_39_22 and k79_39_23) or (k79_39_22 and k79_39_23 and k79_68_104). MetaNetX MNXR104931.
- ATP [cytosol] + H2O [cytosol] + Thiosulfate [extracellular space] => ADP [cytosol] + H+ [cytosol] + Phosphate [cytosol] + Thiosulfate [cytosol]. Thiosulfate transport via ABC system (EC 3.6.3.25), encoded by k79_126_41 or k79_16_63 or k79_16_64 or k79_24_48 or (k79_16_63 and k79_16_64) or (k79_16_63 and k79_24_48) or (k79_16_64 and k79_24_48) or (k79_16_63 and k79_16_64 and k79_24_48). Rhea 29871, 29872; MetaNetX MNXR104964.
- H+ [extracellular space] + Urate [extracellular space] => H+ [cytosol] + Urate [cytosol]. Urate permease, encoded by k79_49_7. MetaNetX MNXR105146.
- H+ [extracellular space] + Uracil [extracellular space] => H+ [cytosol] + Uracil [cytosol]. Uracil transport in via proton symport, encoded by k79_42_24 or k79_49_7. Rhea 29239, 29240; MetaNetX MNXR105148.
- ATP [cytosol] + H2O [cytosol] + L-Valine [extracellular space] => ADP [cytosol] + H+ [cytosol] + Phosphate [cytosol] + L-Valine [cytosol]. L-valine transport via ABC system, encoded by k79_10_3 or k79_122_10 or k79_77_9 or k79_96_6 or (k79_64_26 and k79_72_18). Rhea 29803, 29804; MetaNetX MNXR105187.
- H+ [extracellular space] + L-Valine [extracellular space] => H+ [cytosol] + L-Valine [cytosol]. L valine reversible transport via proton symport, encoded by k79_17_42. MetaNetX MNXR105188.
- H+ [extracellular space] + Xanthine [extracellular space] => H+ [cytosol] + Xanthine [cytosol]. Xanthine transport in via proton symport, encoded by k79_49_7. Rhea 29663, 29664; MetaNetX MNXR105227.
- ATP [cytosol] + H2O [cytosol] + Xylotriose [extracellular space] => ADP [cytosol] + H+ [cytosol] + Phosphate [cytosol] + Xylotriose [cytosol]. Xylotriose ABC transport, encoded by k79_37_34 and k79_7_23. MetaNetX MNXR105250.
- ATP [cytosol] + H2O [cytosol] + Xylan (4 backbone units, 1 glcur side chain) [extracellular space] => ADP [cytosol] + H+ [cytosol] + Phosphate [cytosol] + Xylan (4 backbone units, 1 glcur side chain) [cytosol]. Oligo-xylan ABC transport, encoded by (k79_37_34 and k79_7_23) or (k79_18_18 and k79_18_19 and k79_18_20 and k79_18_21). MetaNetX MNXR105251.
- ATP [cytosol] + H2O [cytosol] + Xylobiose [extracellular space] => ADP [cytosol] + H+ [cytosol] + Phosphate [cytosol] + Xylobiose [cytosol]. Xylobiose ABC transport, encoded by k79_37_34 and k79_7_23. MetaNetX MNXR105252.
- ATP [cytosol] + H2O [cytosol] + D-Xylose [extracellular space] => ADP [cytosol] + H+ [cytosol] + Phosphate [cytosol] + D-Xylose [cytosol]. D-xylose transport via ABC system, encoded by k79_108_28 or (k79_37_34 and k79_7_23) or (k79_18_18 and k79_18_19 and k79_18_20 and k79_18_21). Rhea 29899, 29900; MetaNetX MNXR105268.
- H+ [extracellular space] + D-Xylose [extracellular space] => H+ [cytosol] + D-Xylose [cytosol]. D-xylose transport in via proton symport, encoded by k79_126_44. Rhea 28959, 28960; MetaNetX MNXR105271.
- ATP [cytosol] + H2O [cytosol] + Zinc [extracellular space] => ADP [cytosol] + H+ [cytosol] + Phosphate [cytosol] + Zinc [cytosol]. Zinc transport via ABC system (EC 3.6.3.5), encoded by k79_106_19 or k79_132_29 or k79_18_20 or k79_23_47 or (k79_23_43 and k79_23_47) or (k79_23_43 and k79_23_70) or (k79_23_46 and k79_23_47) or (k79_23_47 and k79_23_48). Rhea 29795, 29796; MetaNetX MNXR105281.
- Folate [extracellular space] => Folate [cytosol]. Facilitated diffusion, encoded by k79_7_4 and k79_7_5 and k79_7_6. MetaNetX MNXR105408.
- R Acetoin [extracellular space] + ATP [cytosol] + H2O [cytosol] => R Acetoin [cytosol] + ADP [cytosol] + H+ [cytosol] + Phosphate [cytosol]. Acetoin transport via ABC system, encoded by k79_17_48 or (k79_64_26 and k79_74_22 and k79_74_23). MetaNetX MNXR95424.
- R Acetoin [cytosol] + ATP [cytosol] + H2O [cytosol] => R Acetoin [extracellular space] + ADP [cytosol] + H+ [cytosol] + Phosphate [cytosol]. Acetoin efflux  via ABC system, encoded by k79_64_26 and k79_74_22 and k79_74_23. MetaNetX MNXR95425.
- ATP [cytosol] + Choline [extracellular space] + H2O [cytosol] => ADP [cytosol] + Choline [cytosol] + H+ [cytosol] + Phosphate [cytosol]. Choline transport via ABC system, encoded by k79_126_41 or k79_42_58 or k79_74_26 or (k79_23_47 and k79_42_58). Rhea 38715, 38716; MetaNetX MNXR96691.
- ATP [cytosol] + Choline [cytosol] + H2O [cytosol] => ADP [cytosol] + Choline [extracellular space] + H+ [cytosol] + Phosphate [cytosol]. T00114b, no gene assigned.
- Co2+ [cytosol] <=> Co2+ [extracellular space]. Cobalt (Co+2) transport via diffusion (extracellular to cytoplasm), encoded by k79_16_30 or k79_17_85 or k79_99_62. Rhea 28578, 28579; MetaNetX MNXR96821.
- ATP [cytosol] + Co2+ [extracellular space] + H2O [cytosol] => ADP [cytosol] + Co2+ [cytosol] + H+ [cytosol] + Phosphate [cytosol]. Cobalt transport via ABC system, encoded by k79_18_20 or k79_7_4 or k79_7_5 or k79_8_21 or (k79_7_4 and k79_7_5 and k79_7_6). Rhea 32779, 32780; MetaNetX MNXR96862.
- ATP [cytosol] + Copper [extracellular space] + H2O [cytosol] => ADP [cytosol] + Copper [cytosol] + H+ [cytosol] + Phosphate [cytosol]. Copper transport via ABC system (EC 3.6.3.4), encoded by k79_106_3. Rhea 10376, 10377; MetaNetX MNXR96952.
- ATP [cytosol] + Copper [cytosol] + H2O [cytosol] => ADP [cytosol] + Copper [extracellular space] + H+ [cytosol] + Phosphate [cytosol]. Copper export via ATPase (EC 3.6.3.4), encoded by k79_106_3. Rhea 10376, 10377; MetaNetX MNXR96950.
- ATP [cytosol] + H2O [cytosol] + D-Methionine [extracellular space] => ADP [cytosol] + H+ [cytosol] + D-Methionine [cytosol] + Phosphate [cytosol]. D-methionine transport via ABC system, encoded by (k79_100_44 and k79_72_29) or (k79_100_43 and k79_100_44 and k79_100_45) or (k79_100_45 and k79_72_29 and k79_72_30) or (k79_122_10 and k79_122_11 and k79_77_9) or (k79_72_29 and k79_72_30 and k79_72_31). Rhea 29767, 29768; MetaNetX MNXR101472.
- H+ [extracellular space] + D-Methionine [cytosol] => H+ [cytosol] + D-Methionine [extracellular space]. Methionine antiporter, encoded by k79_8_18.
- ATP [cytosol] + H2O [cytosol] + Magnesium [extracellular space] => ADP [cytosol] + H+ [cytosol] + Magnesium [cytosol] + Phosphate [cytosol]. Magnesium transport via ABC system (EC 3.6.3.2), encoded by k79_99_62. Rhea 10260, 10261; MetaNetX MNXR101505.
- Magnesium [cytosol] <=> Magnesium [extracellular space]. Magnesium transport in/out via permease (no H+), encoded by k79_10_30 or k79_16_30 or k79_17_85 or k79_68_70 or k79_99_62. Rhea 29827, 29828; MetaNetX MNXR101507.
- ATP [cytosol] + H2O [cytosol] + D-Ribose [extracellular space] => ADP [cytosol] + H+ [cytosol] + Phosphate [cytosol] + D-Ribose [cytosol]. D-ribose transport via ABC system (EC 3.6.3.17), encoded by k79_100_56 or k79_108_28 or (k79_107_26 and k79_126_45) or (k79_107_27 and k79_96_3) or (k79_107_25 and k79_107_26 and k79_107_27 and k79_96_3). Rhea 29903, 29904; MetaNetX MNXR104034.
- ATP [cytosol] + H2O [cytosol] + D-Ribose [cytosol] => ADP [cytosol] + H+ [cytosol] + Phosphate [cytosol] + D-Ribose [extracellular space]. D ribose transport out via ABC system, encoded by k79_108_28. Rhea 29903, 29904; MetaNetX MNXR104035.